One subsystem of Lactobacillus plantarum strain FlyG11.2.6 (Tjmoutinho/Lactobacillus), a genome-scale metabolic model of Lactiplantibacillus plantarum: 13 reactions and 18 genes.
The model file names no subsystems; reactions are grouped by the subsystem or pathway that their identifiers have in BiGG, VMH, KEGG or MetaCyc, so a group may be only a fragment of its pathway.

- NAD + Xylitol <=> NADH + H+ + D-Lyxulose in the cytosol. Xylitol:NAD+ 2-oxidoreductase (D-xylulose-forming) (EC 1.1.1.9), encoded by 1590_._610_._peg_._1260.
- Xylose <=> D-Lyxulose in the cytosol. D-xylose aldose-ketose-isomerase (EC 5.3.1.5), encoded by 1590_._610_._peg_._2605.
- ATP + D-Ribulose <=> ADP + H+ + D-Ribulose5-phosphate in the cytosol. ATP:D-ribulose 5-phosphotransferase (EC 2.7.1.16, 2.7.1.47), encoded by 1590_._610_._peg_._2878 or 1590_._610_._peg_._1936.
- UTP + Glucose-1-phosphate <=> PPi + UDP-glucose in the cytosol. UTP:alpha-D-glucose-1-phosphate uridylyltransferase (EC 2.7.7.9), encoded by 1590_._610_._peg_._615.
- H2O + Digalacturonate <=> 2 D-Galacturonate in the cytosol. rxn05122 (EC 3.2.1.67), encoded by 1590_._610_._peg_._2081 or 1590_._610_._peg_._2082.
- NAD + 2-keto-3-deoxygluconate <=> NADH + H+ + 2,5-Diketo-3-deoxy-D-gluconate in the cytosol. 2-Dehydro-3-deoxy-D-gluconate:NAD+ 5-oxidoreductase (EC 1.1.1.125, 1.1.1.127), encoded by 1590_._610_._peg_._2824 or 1590_._610_._peg_._2824.
- ATP + L-Lyxulose <=> ADP + H+ + L-Xylulose 1-phosphate in the cytosol. ATP:L-xylulose 1-phosphotransferase (EC 2.7.1.5), encoded by 1590_._610_._peg_._2904.
- L-Xylulose 1-phosphate <=> Glycerone-phosphate + Glycolaldehyde in the cytosol. L-xylulose 1-phosphate glycolaldehyde-lyase (glycerone-phosphate-forming) (EC 4.1.2.19), encoded by 1590_._610_._peg_._2873 or 1590_._610_._peg_._3047.
- NADP + L-Lyxitol <=> NADPH + H+ + L-Arabinose in the cytosol. L-Arabitol:NADP+ 1-oxidoreductase (EC 1.1.1.21), encoded by 1590_._610_._peg_._1914 or 1590_._610_._peg_._2729 or 1590_._610_._peg_._3179.
- L-Arabinose <=> L-Ribulose in the cytosol. L-Arabinose aldose-ketose-isomerase (EC 5.3.1.4), encoded by 1590_._610_._peg_._2876 or 1590_._610_._peg_._154.
- ATP + L-Ribulose <=> ADP + H+ + L-ribulose-5-phosphate in the cytosol. ATP:L-ribulose 5-phosphotransferase (EC 2.7.1.16), encoded by 1590_._610_._peg_._2878.
- L-ribulose-5-phosphate <=> D-Xylulose5-phosphate in the cytosol. L-ribulose-5-phosphate 4-epimerase (EC 5.1.3.4), encoded by 1590_._610_._peg_._2877.
- L-ribulose-5-phosphate <=> L-Xylulose 5-phosphate in the cytosol. L-ribulose-5-phosphate 3-epimerase (EC 5.-.-.-, 5.1.3.1, 5.1.3.22), encoded by 1590_._610_._peg_._2809.

Subsystem: Pentose and glucuronate interconversions